Results_SteadyCom_no_CO2_0.2 (Riemer1818/cattlelyst_models_2021): genome-scale metabolic model of an organism or community that the file does not name
File Results_SteadyCom_no_CO2_0.2.mat in the GitHub repository Riemer1818/cattlelyst_models_2021.

The model has 2505 reactions, 2489 metabolites and 1638 genes. Metabolites by compartment: cytosol 2197, extracellular space 132, compartment u 100, periplasm 58, mitochondrial intermembrane space 2.
The model file names no subsystems; reactions are grouped by the subsystem or pathway that their identifiers have in BiGG, VMH, KEGG or MetaCyc, so a group may be only a fragment of its pathway.

Subsystems (reactions, genes):
- Reactions with no subsystem: 2026, 1396
- Transport: 221, 266
- Transport, intercellular: 132, 0
- Exchange: 100, 0
- Exchange and demand reactions: 24, 0
- Sulfur metabolism: 1, 2
- Demand: 1, 0

Biomass reaction BIOMASS_REACTION: 3e-06 2-dehydro-3-deoxy-6-phosphonato-D-gluconate(3-) [cytosol] + 0.006 2-phospho-D-glycerate [cytosol] + 0.00015 6-phosphonatooxy-D-gluconate [cytosol] + 0.0001 acetyl-CoA(4-) [cytosol] + 6e-08 adenosylcobalamin [cytosol] + 0.576 L-alanine zwitterion [cytosol] + 0.00022 S-adenosyl-L-methionine [cytosol] + 0.254 L-argininium(1+) [cytosol] + 0.119 L-asparagine zwitterion [cytosol] + 0.468 L-aspartate(1-) [cytosol] + 23.1119 ATP [cytosol] + 0.0698638 Ca(2+) [cytosol] + 0.001 citrate [cytosol] + 0.214386 Cl(-) [cytosol] + 3.15904e-06 Cardiolipin [cytosol] + 0.00022 CoA [cytosol] + 5.769e-05 Co(2+) [cytosol] + 0.002 colipa_e [extracellular space] + 0.00186552 Cyclopropaneoctanoic acid 2-hexyl [cytosol] + 0.0442589 CTP(3-) [cytosol] + 0.00151072 Cu2+ [cytosol] + 0.038 L-cysteine zwitterion [cytosol] + 0.00866366 dATP [cytosol] + 0.0157182 dCTP(3-) [cytosol] + 0.0144679 dGTP(3-) [cytosol] + 0.0128285 hopan-22-ol [cytosol] + 0.00882698 dTTP(3-) [cytosol] + 0.003 beta-D-fructofuranose 6-phosphate(2-) [cytosol] + 0.00022 FAD [cytosol] + 0.001 D-fructofuranose 1,6-bisphosphate(4-) [cytosol] + 0.0059 Fe(2+) [cytosol] + 0.00022 flavin mononucleotide [cytosol] + 0.00022 FMNH2 [cytosol] + 0.001 fumarate(2-) [cytosol] + 0.003 D-glyceraldehyde 3-phosphate [cytosol] + 0.002 beta-D-glucose 6-phosphate(2-) [cytosol] + 0.249778 D-glucopyranose [cytosol] + 0.15 L-glutamine zwitterion [cytosol] + 0.519 L-glutamate [cytosol] + 0.484 glycine [cytosol] + 0.001 D-glycerate [cytosol] + 0.00022 glutathione [cytosol] + 0.0408467 GTP [cytosol] + 17.7758 H2O [cytosol] + 0.0155899 palmitate [cytosol] + 0.104 L-histidine zwitterion [cytosol] + 0.00179858 hpdca_c [cytosol] + 0.242 L-isoleucine zwitterion [cytosol] + 0.00016652 myo-inositol [cytosol] + 0.176478 K(+) [cytosol] + 0.00515564 lanosterol [cytosol] + 0.415 L-leucine zwitterion [cytosol] + 0.277 L-lysinium(1+) [cytosol] + 0.004 (S)-malate [cytosol] + 0.13 L-methionine zwitterion [cytosol] + 0.123431 Mg(2+) [cytosol] + 1.8e-05 Manganese(2+) [cytosol] + 0.0391478 Na(+) [cytosol] + 0.00106469 nicotinate [cytosol] + 0.002 NAD(+) [cytosol] + 0.002 NADH(2-) [cytosol] + 0.001 NADP(+) [cytosol] + 0.001 NADPH [cytosol] + 3.4e-05 Nickel [cytosol] + 8.548e-05 stearate [cytosol] + 0.00014349 Octadecenoate (n-C18:1) [cytosol] + 9.37385e-06 Phosphatidylcholine [cytosol] + 9.13426e-05 Phosphatidylethanolamin [cytosol] + 0.005 phosphoenolpyruvate [cytosol] + 0.053 peptido MC c [cytosol] + 1.53808e-05 Phosphatidylglycerol [cytosol] + 0.185 L-phenylalanine [cytosol] + 0.00022 heme b [cytosol] + 0.248 L-proline [cytosol] + 0.00023422 ptdca_c [cytosol] + 0.015 pyruvate [cytosol] + 0.00022 Ubiquinol-8 [mitochondrial intermembrane space] + 0.00019396 riboflavin [cytosol] + 0.001 D-ribulose 5-phosphate(2-) [cytosol] + 0.246 L-serine [cytosol] + 0.0133912 squalene [cytosol] + 0.002 succinate(2-) [cytosol] + 2.865e-05 Thiamine diphosphate [cytosol] + 0.271 L-threonine zwitterion [cytosol] + 0.093 L-tryptophan zwitterion [cytosol] + 0.0014565 ttdca_c [cytosol] + 0.00017921 ttdcea_c [cytosol] + 0.132 L-tyrosine zwitterion [cytosol] + 0.0256077 UTP (3-) [cytosol] + 0.36 L-valine zwitterion [cytosol] + 0.001 Zinc [cytosol] => 23.0874 ADP [cytosol] + 23.0874 H(+) [cytosol] + 22.8874 phosphate [cytosol] + 0.182825 diphosphate(3-) [cytosol]

Biomass reaction GramNegativeBiomass auto biomass: 40.1102 ATP + 0.50987 Glycine + 0.00309647 GSH + 0.00309647 TPP + 35.5403 H2O + 0.200831 L Aspartate + 0.00309647 S Adenosyl L methionine + 0.127801 L Methionine + 0.179456 L Serine + 0.00309647 CoA + 0.219088 L Glutamate + 0.0761465 L Cysteine + 0.00309647 NAD + 0.0214095 dCTP + 0.00309647 NADP + 0.00309647 ACP + DNA replication + 0.00309647 Ubiquinone 8 + 0.135407 GTP + 0.00309647 Sulfate + 0.0841036 CTP + 0.00309647 10 Formyltetrahydrofolate + 0.00309647 Putrescine + 0.00309647 Spermidine + 0.00309647 FAD + 0.00309647 5 Methyltetrahydrofolate + 0.154519 L Phenylalanine + 0.427934 L Alanine + 0.00309647 Pyridoxal phosphate + 0.0792636 L Histidine + 0.010648 phosphatidylethanolamine dioctadecanoyl + 0.00309647 Cu2 plus + 0.00309647 Tetrahydrofolate + 0.246697 L Arginine + 0.00309647 Riboflavin + 0.0106263 TTP + 0.219088 L Glutamine + 0.184355 L Proline + 0.0214095 dGTP + 0.120677 L Tyrosine + 0.241799 L Isoleucine + 0.00309647 Zn2 plus + 0.285438 L Lysine + 0.0106263 dATP + 0.211073 L Threonine + 0.00309647 fe3 + 0.0908319 UTP + RNA transcription + 0.352233 L Valine + 0.375389 L Leucine + Protein biosynthesis + 0.00309647 Menaquinone 8 + 0.00309647 2 Demethylmenaquinone 8 + 0.010648 Phosphatidylglycerol dioctadecanoyl + 0.010648 Diisoheptadecanoylphosphatidylglycerol + 0.0472019 L Tryptophan + 0.00309647 Mg + 0.00309647 Cl + 0.00309647 Co2 plus + 0.010648 Dianteisoheptadecanoylphosphatidylglycerol + 0.00309647 Calomide + 0.010648 Dianteisoheptadecanoylphosphatidylethanolamine + 0.00309647 Mn2 plus + 0.0250106 Bactoprenyl diphosphate + 0.0250106 Peptidoglycan polymer n subunits + 0.200831 L Asparagine + 0.010648 Diisoheptadecanoylphosphatidylethanolamine + 0.00309647 K plus + 0.00309647 Fe2 plus + 0.00309647 Heme + 0.00309647 Ca2 plus + 0.010648 Stearoylcardiolipin B subtilis + 0.00309647 Siroheme + 0.0250106 core oligosaccharide lipid A + 0.010648 Anteisoheptadecanoylcardiolipin B subtilis + 0.010648 Isoheptadecanoylcardiolipin B subtilis => 0.48459 PPi + 40 H plus + 40 ADP + 39.9969 Phosphate + 0.00309647 apo ACP + 0.00309647 Cobinamide + 0.00309647 Dimethylbenzimidazole + 0.0250106 Peptidoglycan polymer n 1 subunits + Biomass